KBase model GCF_000020025.1: Alanine, aspartate and glutamate metabolism
Organism: Nostoc punctiforme PCC 73102
15 reactions and 21 genes.
The model file names no subsystems; reactions are grouped by the subsystem or pathway that their identifiers have in BiGG, VMH, KEGG or MetaCyc, so a group may be only a fragment of its pathway.

- H2O + O2 + L-Aspartate => NH3 + H2O2 + Oxaloacetate in the cytosol. L-Aspartic acid:oxygen oxidoreductase (deaminating) (EC 1.4.3.16, 1.4.3.2), encoded by NPUN_RS22785.
- 2-Oxoglutarate + L-Aspartate <=> L-Glutamate + Oxaloacetate in the cytosol. L-Aspartate:2-oxoglutarate aminotransferase (EC 2.6.1.1), encoded by NPUN_RS02975 and NPUN_RS20005 and NPUN_RS00985.
- L-Glutamine + D-fructose-6-phosphate <=> L-Glutamate + D-Glucosamine phosphate in the cytosol. L-glutamine:D-fructose-6-phosphate isomerase (deaminating) (EC 2.6.1.16), encoded by NPUN_RS26365.
- 2 H2O + NAD + 1-Pyrroline-5-carboxylate <=> NADH + L-Glutamate + H+ in the cytosol. (S)-1-pyrroline-5-carboxylate:NAD+ oxidoreductase (EC 1.5.1.12), encoded by NPUN_RS26800.
- H2O + NAD + L-Glutamate <=> NADH + NH3 + 2-Oxoglutarate + H+ in the cytosol. L-Glutamate:NAD+ oxidoreductase (deaminating) (EC 1.4.1.2, 1.4.1.3, 1.4.1.4), encoded by NPUN_RS18400.
- H2O + NADP + L-Glutamate <=> NADPH + NH3 + 2-Oxoglutarate + H+ in the cytosol. L-Glutamate:NADP+ oxidoreductase (deaminating) (EC 1.4.1.3, 1.4.1.4), encoded by NPUN_RS18400.
- ATP + NH3 + L-Glutamate => ADP + Phosphate + L-Glutamine + H+ in the cytosol. L-Glutamate:ammonia ligase (ADP-forming) (EC 6.3.1.2), encoded by NPUN_RS27260.
- H2O + ATP + L-Aspartate + L-Glutamine => PPi + AMP + L-Glutamate + 2 H+ + L-Asparagine in the cytosol. L-aspartate:L-glutamine amido-ligase (AMP-forming) (EC 6.3.5.4), encoded by NPUN_RS09405 and NPUN_RS09385 and NPUN_RS06985.
- H2O + L-Glutamine => NH3 + L-Glutamate in the cytosol. L-Glutamine amidohydrolase (EC 3.5.1.2, 3.5.1.38, 6.3.5.4), encoded by (NPUN_RS19265 and NPUN_RS33025) or NPUN_RS28895.
- L-Alanine + Glyoxalate <=> Pyruvate + Glycine in the cytosol. L-Alanine:glyoxylate aminotransferase (EC 2.6.1.44), encoded by NPUN_RS22450.
- H2O + NAD + L-Alanine <=> NADH + NH3 + Pyruvate + H+ in the cytosol. L-Alanine:NAD+ oxidoreductase (deaminating) (EC 1.4.1.1), encoded by NPUN_RS20140.
- H2O + NAD + 4-Oxobutanoate => NADH + Succinate + 2 H+ in the cytosol. Succinate-semialdehyde:NAD+ oxidoreductase (EC 1.2.1.16, 1.2.1.24), encoded by NPUN_RS23375.
- ATP + L-Aspartate + Citrulline <=> PPi + AMP + 2 H+ + L-Argininosuccinate in the cytosol. L-Citrulline:L-aspartate ligase (AMP-forming) (EC 6.3.4.5), encoded by NPUN_RS28140.
- L-Argininosuccinate <=> L-Arginine + Fumarate in the cytosol. 2-(Nomega-L-arginino)succinate arginine-lyase (fumarate-forming) (EC 4.3.2.1), encoded by NPUN_RS29525 and NPUN_RS28685.
- L-Aspartate <=> NH3 + Fumarate in the cytosol. L-Aspartate ammonia-lyase (EC 3.5.1.38, 4.3.1.1), encoded by NPUN_RS21710.